Nucleotide Salvage Pathway in Mycoplasmoides genitalium G37
Subsystem of mgen (cdanielmachado/carveme), a genome-scale metabolic model of Mycoplasmoides genitalium G37. It holds 55 reactions and 24 genes.
The model file names no subsystems; reactions are grouped by the subsystem or pathway that their identifiers have in BiGG, VMH, KEGG or MetaCyc, so a group may be only a fragment of its pathway.

1. Adenylate kinase, EC 2.7.4.3
   AMP + ATP ⇌ 2 ADP  (cytosol)
   Genes: MG171

2. Adentylate kinase (GTP), EC 2.7.4.10, 2.7.4.4
   AMP + GTP ⇌ ADP + GDP  (cytosol)
   Genes: MG107

3. Adenylate cyclase, EC 4.6.1.1
   ATP → CAMP + Diphosphate  (cytosol)

4. 3',5'-cyclic-nucleotide phosphodiesterase, EC 3.1.4.17, 3.1.4.53
   CAMP + H2O → AMP + H+  (cytosol)
   Genes: MG461

5. Cytidine deaminase, EC 3.5.4.5
   Cytidine + H2O + H+ → Ammonium + Uridine  (cytosol)
   Genes: MG052

6. Pyrimidine-nucleoside phosphorylase (uracil), EC 2.4.2.2, 2.4.2.3
   Phosphate + Uridine ⇌ Alpha-D-Ribose 1-phosphate + Uracil  (cytosol)
   Genes: MG051

7. Purine-nucleoside phosphorylase (Adenosine), EC 2.4.2.1
   Adenosine + Phosphate ⇌ Adenine + Alpha-D-Ribose 1-phosphate  (cytosol)
   Genes: MG049

8. Adenine phosphoribosyltransferase, EC 2.4.2.7, 2.4.2.8
   Adenine + 5-Phospho-alpha-D-ribose 1-diphosphate → AMP + Diphosphate  (cytosol)
   Genes: MG276 or MG458

9. Purine-nucleoside phosphorylase (Deoxyadenosine), EC 2.4.2.1
   Deoxyadenosine + Phosphate ⇌ 2-Deoxy-D-ribose 1-phosphate + Adenine  (cytosol)
   Genes: MG049

10. Deoxyuridine phosphorylase, EC 2.4.2.1, 2.4.2.2, 2.4.2.3, 2.4.2.4
   Deoxyuridine + Phosphate ⇌ 2-Deoxy-D-ribose 1-phosphate + Uracil  (cytosol)
   Genes: MG049 or MG051

11. Purine-nucleoside phosphorylase (Deoxyguanosine), EC 2.4.2.1, 2.4.2.4
   Deoxyguanosine + Phosphate ⇌ 2-Deoxy-D-ribose 1-phosphate + Guanine  (cytosol)
   Genes: MG049

12. Purine-nucleoside phosphorylase (Deoxyinosine), EC 2.4.2.1, 2.4.2.4
   Deoxyinosine + Phosphate ⇌ 2-Deoxy-D-ribose 1-phosphate + Hypoxanthine  (cytosol)
   Genes: MG049

13. Thymidine phosphorylase, EC 2.4.2.2, 2.4.2.4
   Phosphate + Thymidine ⇌ 2-Deoxy-D-ribose 1-phosphate + Thymine  (cytosol)
   Genes: MG051

14. Hypoxanthine phosphoribosyltransferase (Hypoxanthine), EC 2.4.2.8
   Hypoxanthine + 5-Phospho-alpha-D-ribose 1-diphosphate → IMP + Diphosphate  (cytosol)
   Genes: MG458

15. 5'-nucleotidase (IMP), EC 3.1.3.5, 3.1.3.99
   H2O + IMP → Inosine + Phosphate  (cytosol)

16. Purine-nucleoside phosphorylase (Inosine), EC 2.4.2.1, 2.4.2.15
   Inosine + Phosphate ⇌ Hypoxanthine + Alpha-D-Ribose 1-phosphate  (cytosol)
   Genes: MG049

17. Purine-nucleoside phosphorylase (Guanosine), EC 2.4.2.1, 2.4.2.15
   Guanosine + Phosphate ⇌ Guanine + Alpha-D-Ribose 1-phosphate  (cytosol)
   Genes: MG049

18. Guanine phosphoribosyltransferase, EC 2.4.2.22, 2.4.2.7, 2.4.2.8
   Guanine + 5-Phospho-alpha-D-ribose 1-diphosphate → GMP + Diphosphate  (cytosol)
   Genes: MG276 or MG458

19. Guanylate kinase (GMP:ATP), EC 2.7.4.8
   ATP + GMP ⇌ ADP + GDP  (cytosol)
   Genes: MG107

20. Uracil phosphoribosyltransferase, EC 2.4.2.9
   5-Phospho-alpha-D-ribose 1-diphosphate + Uracil → Diphosphate + UMP  (cytosol)
   Genes: MG030

21. UMP kinase, EC 2.7.4.14, 2.7.4.22, 2.7.4.4
   ATP + UMP ⇌ ADP + UDP  (cytosol)
   Genes: MG330 or MG434

22. Uridine kinase  ATPUridine, EC 2.7.1.213, 2.7.1.48
   ATP + Uridine → ADP + H+ + UMP  (cytosol)
   Genes: MG382

23. Uridine kinase (GTP:Uridine), EC 2.7.1.48
   GTP + Uridine → GDP + H+ + UMP  (cytosol)
   Genes: MG382

24. ATP:cytidine 5'-phosphotransferase, EC 2.7.1.213, 2.7.1.48
   ATP + Cytidine → ADP + CMP + H+  (cytosol)
   Genes: MG382

25. Cytidine kinase (GTP), EC 2.7.1.213, 2.7.1.48
   Cytidine + GTP → CMP + GDP + H+  (cytosol)
   Genes: MG382

26. Cytidylate kinase (CMP), EC 2.7.4.14, 2.7.4.25
   ATP + CMP ⇌ ADP + CDP  (cytosol)
   Genes: MG330

27. Pyruvate kinase(4), EC 2.7.1.40
   CDP + H+ + Phosphoenolpyruvate → CTP + Pyruvate  (cytosol)
   Genes: MG216

28. Ribonucleoside triphosphate reductase  CTP, EC 1.17.4.2
   CTP + Reduced thioredoxin → DCTP + H2O + Oxidized thioredoxin  (cytosol)
   Genes: MG124 or MG230

29. Ribonucleoside-diphosphate reductase (CDP), EC 1.17.4.1
   CDP + Reduced thioredoxin → DCDP + H2O + Oxidized thioredoxin  (cytosol)
   Genes: MG124 or MG230 or (MG229 and MG231)

30. Cytidylate kinase (dCMP), EC 2.7.4.13, 2.7.4.14, 2.7.4.25
   ATP + DCMP ⇌ ADP + DCDP  (cytosol)
   Genes: MG330

31. Ribonucleoside-diphosphate reductase (CDP) (glutaredoxin)
   CDP + Glutaredoxin (reduced) → DCDP + Glutaredoxin (oxidized) + H2O  (cytosol)
   Genes: MG229 or (MG229 and MG231)

32. Deoxyadenylate kinase, EC 2.7.4.11, 2.7.4.13, 2.7.4.3
   ATP + DAMP ⇌ ADP + DADP  (cytosol)
   Genes: MG171

33. Deoxyguanylate kinase (dGMP:ATP), EC 2.7.4.12, 2.7.4.13, 2.7.4.8
   ATP + DGMP ⇌ ADP + DGDP  (cytosol)
   Genes: MG107

34. Nicotinate-nucleotide adenylyltransferase, EC 2.7.7.1, 2.7.7.18
   ATP + H+ + Nicotinate D-ribonucleotide ⇌ Deamino-NAD+ + Diphosphate  (cytosol)
   Genes: MG240

35. 5'-nucleotidase (dCMP), EC 3.1.3.5, 3.1.3.89
   DCMP + H2O → Deoxycytidine + Phosphate  (cytosol)

36. Deoxycytidine deaminase, EC 3.5.4.5
   Deoxycytidine + H2O + H+ → Deoxyuridine + Ammonium  (cytosol)
   Genes: MG052

37. Deoxyuridine kinase (ATP:Deoxyuridine), EC 2.7.1.145, 2.7.1.21
   ATP + Deoxyuridine → ADP + DUMP + H+  (cytosol)
   Genes: MG034

38. Thymidylate synthase, EC 2.1.1.45
   DUMP + 5,10-Methylenetetrahydrofolate → 7,8-Dihydrofolate + DTMP  (cytosol)
   Genes: MG227

39. DTMP kinase, EC 2.7.4.12, 2.7.4.13, 2.7.4.9
   ATP + DTMP ⇌ ADP + DTDP  (cytosol)
   Genes: MG006

40. Uridylate kinase (dUMP), EC 2.7.4.13, 2.7.4.4, 2.7.4.9
   ATP + DUMP ⇌ ADP + DUDP  (cytosol)
   Genes: MG330 or MG434

41. Nucleoside-triphosphatase (GTP), EC 3.6.1.15, 3.6.1.5, 3.6.5.1, 3.6.5.2, 3.6.5.3, 3.6.5.4, 3.6.5.5, 3.6.5.6
   GTP + H2O → GDP + H+ + Phosphate  (cytosol)
   Genes: MG089 or MG384 or (MG089 and MG451)

42. Pyruvate kinase(2), EC 2.7.1.40
   H+ + Phosphoenolpyruvate + UDP → Pyruvate + UTP  (cytosol)
   Genes: MG216

43. Ribonucleoside triphosphate reductase  UTP, EC 1.17.4.2
   Reduced thioredoxin + UTP → DUTP + H2O + Oxidized thioredoxin  (cytosol)
   Genes: MG124 or MG230

44. Pyruvate kinase(3), EC 2.7.1.40
   GDP + H+ + Phosphoenolpyruvate → GTP + Pyruvate  (cytosol)
   Genes: MG216

45. Ribonucleoside-diphosphate reductase (ADP), EC 1.17.4.1
   ADP + Reduced thioredoxin → DADP + H2O + Oxidized thioredoxin  (cytosol)
   Genes: MG124 or MG229 or MG230 or (MG229 and MG231)

46. Ribonucleoside-diphosphate reductase (ADP) (glutaredoxin)
   ADP + Glutaredoxin (reduced) → DADP + Glutaredoxin (oxidized) + H2O  (cytosol)
   Genes: MG229 or (MG229 and MG231)

47. Ribonucleoside-diphosphate reductase (GDP), EC 1.17.4.1
   GDP + Reduced thioredoxin → DGDP + H2O + Oxidized thioredoxin  (cytosol)
   Genes: MG124 or MG230 or (MG229 and MG231)

48. Ribonucleoside-diphosphate reductase (GDP) (glutaredoxin)
   GDP + Glutaredoxin (reduced) → DGDP + Glutaredoxin (oxidized) + H2O  (cytosol)
   Genes: MG229 or (MG229 and MG231)

49. Ribonucleoside-diphosphate reductase (UDP), EC 1.17.4.1
   Reduced thioredoxin + UDP → DUDP + H2O + Oxidized thioredoxin  (cytosol)
   Genes: MG124 or MG229 or MG230 or (MG229 and MG231)

50. Ribonucleoside-diphosphate reductase (UDP) (glutaredoxin)
   Glutaredoxin (reduced) + UDP → DUDP + Glutaredoxin (oxidized) + H2O  (cytosol)
   Genes: MG229 or (MG229 and MG231)

51. Ribonucleoside triphosphate reductase  ATP, EC 1.17.4.2
   ATP + Reduced thioredoxin → DATP + H2O + Oxidized thioredoxin  (cytosol)
   Genes: MG124 or MG230

52. Ribonucleoside triphosphate reductase  GTP, EC 1.17.4.2
   GTP + Reduced thioredoxin → DGTP + H2O + Oxidized thioredoxin  (cytosol)
   Genes: MG124 or MG230

53. Thymidine kinase (ATP:thymidine), EC 2.7.1.145, 2.7.1.21
   ATP + Thymidine → ADP + DTMP + H+  (cytosol)
   Genes: MG034

54. Xanthine phosphoribosyltransferase, EC 2.4.2.22, 2.4.2.8
   5-Phospho-alpha-D-ribose 1-diphosphate + Xanthine → Diphosphate + Xanthosine 5'-phosphate  (cytosol)
   Genes: MG458

55. 5'-nucleotidase (XMP), EC 3.1.3.5
   H2O + Xanthosine 5'-phosphate → Phosphate + Xanthosine  (cytosol)

Genes: MG171, MG107, MG276, MG458, MG052, MG382, MG330, MG006, MG034, MG049, MG051, MG240, MG089, MG384, MG451, MG461, MG216, MG124, MG229, MG230, MG231, MG227, MG434, MG030